Pyruvate metabolism in an organism or community that the file does not name
Subsystem of mutant_purE (IdunBurgos/SteadierCom-Case-Studies), a genome-scale metabolic model of an organism or community that the file does not name. It holds 10 reactions and 37 genes.
The model file names no subsystems; reactions are grouped by the subsystem or pathway that their identifiers have in BiGG, VMH, KEGG or MetaCyc, so a group may be only a fragment of its pathway.

1. Acetyl-CoA synthetase (ACS), EC 6.2.1.1
   Acetate + ATP + Coenzyme A => Acetyl-CoA + AMP + Diphosphate  (cytosol)
   Genes: acs

2. Acetaldehyde dehydrogenase (acetylating) (ACALD), EC 1.2.1.10
   Acetaldehyde + Coenzyme A + Nicotinamide adenine dinucleotide <=> Acetyl-CoA + H+ + Nicotinamide adenine dinucleotide - reduced  (cytosol)
   Genes: mhpF or adhE

3. Phosphotransacetylase (PTAr), EC 2.3.1.8
   Acetyl-CoA + Phosphate <=> Acetyl phosphate + Coenzyme A  (cytosol)
   Genes: pta or eutD

4. Acetate kinase (ACKr), EC 2.7.2.15, 2.7.2.1
   Acetate + ATP <=> Acetyl phosphate + ADP  (cytosol)
   Genes: ackA or purT or tdcD

5. Pyruvate synthase (POR5)
   Coenzyme A + 2 Flavodoxin semi oxidized + Pyruvate <=> Acetyl-CoA + CO2 + 2 Flavodoxin reduced + H+  (cytosol)
   Genes: (pfo and fldA) or (pfo and fldB)

6. Alcohol dehydrogenase (ethanol) (ALCD2x), EC 1.1.1.71, 1.1.1.1
   Ethanol + Nicotinamide adenine dinucleotide <=> Acetaldehyde + H+ + Nicotinamide adenine dinucleotide - reduced  (cytosol)
   Genes: adhE or adhP

7. Oxaloacetate decarboxylase (OAADC), EC 4.1.1.3, 1.1.1.38, 1.1.1.40
   H+ + Oxaloacetate => CO2 + Pyruvate  (cytosol)
   Genes: eda

8. Pyruvate formate lyase (PFL), EC 2.3.1.54
   Coenzyme A + Pyruvate => Acetyl-CoA + Formate  (cytosol)
   Genes: (pflA and pflB) or (pflA and tdcE) or (pflD and pflC) or (pflA and pflB and grcA)

9. Formate-hydrogen lyase (FHL)
   Formate + H+ => CO2 + Hydrogen  (cytosol)
   Genes: (fdhF and hyfI and hyfG and hyfE and hyfB and hyfC and hyfF and hyfJ and hyfH and hyfD and hyfA) or (fdhF and hycD and hycC and hycB and hycF and hycE and hycG) Closed in the default model.

10. D-lactate dehydrogenase (LDH_D), EC 1.1.1.28
   D-Lactate + Nicotinamide adenine dinucleotide <=> H+ + Nicotinamide adenine dinucleotide - reduced + Pyruvate  (cytosol)
   Genes: ldhA

Genes: mhpF, adhE, acs, pflA, pflB, tdcE, pflD, pflC, grcA, pta, eutD, ackA, purT, tdcD, adhP, eda, fdhF, hyfI, hyfG, hyfE, hyfB, hyfC, hyfF, hyfJ, hyfH, hyfD, hyfA, hycD, hycC, hycB, hycF, hycE, hycG, ldhA, pfo, fldA, fldB